YL58 (AGStecher/OMM12-Resource): L-lactaldehyde degradation (anaerobic)
Organism: Blautia producta
4 reactions and 2 genes.

- NAD + 1,2-Ethanediol <=> H+ + NADH + Glycolaldehyde in the cytosol. 1,2-Ethanediol:NAD+ oxidoreductase (EC 1.1.1.77), encoded by QQQ91657_1 or QQQ91775_1.
- NAD + 1,2-Propanediol <=> H+ + NADH + L-Lactaldehyde in the cytosol. Propane-1,2-diol:NAD+ oxidoreductase (EC 1.1.1.77), encoded by QQQ91657_1 or QQQ91775_1.
- NAD + (2S)-propane-1,2-diol <=> H+ + NADH + L-Lactaldehyde in the cytosol. (S)-Propane-1,2-diol:NAD+ oxidoreductase (EC 1.1.1.77), encoded by QQQ91657_1 or QQQ91775_1.
- NAD + (R)-1,2-Propanediol <=> H+ + NADH + D-Lactaldehyde in the cytosol. (R)-Propane-1,2-diol:NAD+ oxidoreductase (EC 1.1.1.77), encoded by QQQ91657_1 or QQQ91775_1.

Genes: QQQ91657_1, QQQ91775_1